Cardiolipin Biosynthesis CL(i-13:0/a-25:0/i-15:0/a-15:0)[rac] (SMP0427664)

Organism: Mus musculus
Category: Metabolite Pathway / Metabolic

Description
Cardiolipin (CL) is an important component of the inner mitochondrial membrane where it constitutes about 20% of the total lipid composition. It is essential for the optimal function of numerous enzymes that are involved in mitochondrial energy metabolism (Wikipedia). Cardiolipin biosynthesis occurs mainly in the mitochondria, but there also exists an alternative synthesis route for CDP-diacylglycerol that takes place in the endoplasmic reticulum. This second route may supplement this pathway. All membrane-localized enzymes are coloured dark green in the image. First, dihydroxyacetone phosphate (or glycerone phosphate) from glycolysis is used by the cytosolic enzyme glycerol-3-phosphate dehydrogenase [NAD(+)] to synthesize sn-glycerol 3-phosphate. Second, the mitochondrial outer membrane enzyme glycerol-3-phosphate acyltransferase esterifies an acyl-group to the sn-1 position of sn-glycerol 3-phosphate to form 1-acyl-sn-glycerol 3-phosphate (lysophosphatidic acid or LPA). Third, the enzyme 1-acyl-sn-glycerol-3-phosphate acyltransferase converts LPA into phosphatidic acid (PA or 1,2-diacyl-sn-glycerol 3-phosphate) by esterifying an acyl-group to the sn-2 position of the glycerol backbone. PA is then transferred to the inner mitochondrial membrane to continue cardiolipin synthesis. Fourth, magnesium-dependent phosphatidate cytidylyltransferase catalyzes the conversion of PA into CDP-diacylglycerol. Fifth, CDP-diacylglycerol--glycerol-3-phosphate 3-phosphatidyltransferase synthesizes phosphatidylglycerophosphate (PGP). Sixth, phosphatidylglycerophosphatase and protein-tyrosine phosphatase dephosphorylates PGP to form phosphatidylglycerol (PG). Last, cardiolipin synthase catalyzes the synthesis of cardiolipin by transferring a phosphatidyl group from a second CDP-diacylglycerol to PG. It requires a divalent metal cation cofactor.

References
PMID 3027100, PMID 3755721, PMID 3015943, PMID 1721057, PMID 16682971, PMID 16141072